AGORA 1.03 Prevotella albensis DSM 11370: Exchange/demand reaction
Organism: Prevotella albensis DSM 11370
100 reactions and 103 genes.

reaction | equation | compartment | EC | gene rule | PMID
DM_atp_c_: Demand for ATP, Cytosolic | ATP + H2O => ADP + H+ + phosphate | cytosol | - | g.207235.CDS.643 or g.207235.CDS.505 | -
dreplication: DNA replication | => DNA replication | cytosol | - | (g.207235.CDS.1719 or g.207235.CDS.2108) and g.207235.CDS.990 and g.207235.CDS.1342 and unknown gene and g.207235.CDS.1465 and g.207235.CDS.1638 and g.207235.CDS.1473 and g.207235.CDS.315 and g.207235.CDS.1186 and unknown gene and g.207235.CDS.801 and g.207235.CDS.1931 and g.207235.CDS.1400 and g.207235.CDS.406 and g.207235.CDS.1928 and unknown gene and g.207235.CDS.1946 and unknown gene and g.207235.CDS.601 and g.207235.CDS.2111 and unknown genes | -
pbiosynthesis: Protein biosynthesis | => Protein biosynthesis | cytosol | - | g.207235.CDS.1629 and unknown gene and g.207235.CDS.1726 and unknown gene and g.207235.CDS.1557 and g.207235.CDS.682 and g.207235.CDS.1502 and g.207235.CDS.1016 and g.207235.CDS.1572 and g.207235.CDS.1787 and g.207235.CDS.1199 and g.207235.CDS.1078 and g.207235.CDS.964 and unknown gene and g.207235.CDS.1067 and g.207235.CDS.513 and g.207235.CDS.1218 and g.207235.CDS.974 and g.207235.CDS.150 and g.207235.CDS.1152 and g.207235.CDS.1020 and g.207235.CDS.1871 and g.207235.CDS.391 and g.207235.CDS.1096 and g.207235.CDS.264 and g.207235.CDS.75 and g.207235.CDS.139 and g.207235.CDS.1577 and g.207235.CDS.1246 and g.207235.CDS.349 and g.207235.CDS.292 and unknown gene and g.207235.CDS.1518 and g.207235.CDS.1852 and g.207235.CDS.240 and g.207235.CDS.1027 and g.207235.CDS.1232 and g.207235.CDS.1645 and g.207235.CDS.43 and g.207235.CDS.1130 and g.207235.CDS.2198 and g.207235.CDS.1094 and g.207235.CDS.1313 and g.207235.CDS.134 and g.207235.CDS.1258 and g.207235.CDS.1896 and g.207235.CDS.1081 and g.207235.CDS.1568 and g.207235.CDS.1605 and g.207235.CDS.983 and unknown gene and g.207235.CDS.1909 and g.207235.CDS.1460 and g.207235.CDS.1305 and g.207235.CDS.1579 and g.207235.CDS.1752 and g.207235.CDS.1215 and g.207235.CDS.1622 and g.207235.CDS.2102 and g.207235.CDS.1161 and g.207235.CDS.1434 and g.207235.CDS.50 and g.207235.CDS.1150 and g.207235.CDS.517 and g.207235.CDS.1176 and g.207235.CDS.1404 and g.207235.CDS.1723 and g.207235.CDS.1230 and g.207235.CDS.1233 and g.207235.CDS.1044 and g.207235.CDS.1474 and g.207235.CDS.27 and g.207235.CDS.615 and g.207235.CDS.1370 and g.207235.CDS.1106 and g.207235.CDS.1713 and g.207235.CDS.1485 | -
rtranscription: RNA transcription | => RNA transcription | cytosol | - | g.207235.CDS.651 and g.207235.CDS.1811 and unknown gene and g.207235.CDS.1124 and unknown gene and g.207235.CDS.1851 and g.207235.CDS.1501 and (g.207235.CDS.1493 or g.207235.CDS.971 or g.207235.CDS.164 or g.207235.CDS.1357) and g.207235.CDS.494 and g.207235.CDS.996 and unknown gene and g.207235.CDS.1872 and unknown gene | -
Boundary reactions, cytosol, leaves the system: 2-(Hydroxymethyl)phenol; 5-Methylthio-D-ribose; L-homocysteine.
Boundary reactions, cytosol, both ways: 4,5-dihydroxy-2,3-pentanedione; Produced biomass.
Boundary reactions, extracellular space, both ways: meso-2,6-Diaminoheptanedioate; 2-Oxobutanoate; 4-Aminobenzoate; 4-hydroxybenzoate; acetate; acetaldehyde; Adenine; Adenosine; Adenosylcobalamin; L-alanine; AMP; L-arabinose; Arabinotriose; L-argininium(1+); L-asparagine; L-aspartate(1-); calcium(2+); Cob(I)alamin; Cob(II)alamin; Cadmium; L-cysteinylglycine; Choline; chorismate; Chloride; carbon dioxide; Co2+; chromate; cytosine; Cu2+; Cytidine; 2-deoxyadenosine; Deoxycytidine; Deoxyguanosine; Deoxyinosine; Deoxyuridine; Fe2+; Fe3+; Folate; Formate; D-Galacturonate; D-glucose; D-glucuronate; L-glutamine; Glycerol; Guanosine; Oxidized glutathione; Guanine; proton; Water; Hg2+; Hypoxanthine; Inosine; Isobutyrate, 2-Methylpropanoate; Isocaproate; Isovalerate, 3-Methylbutanoate; potassium; (S)-lactate; L-leucine; L-lysinium(1+); L-methionine; magnesium; Mn2+; Menaquinone 8; Sodium; Nicotinate; Ammonium; O2; Ornithine; Lead; L-phenylalanine; Protoheme; hydrogenphosphate; propionate; Diphosphate; Pyridoxamine; Pyridoxal; Pyridoxine; Salicin; L-serine; Siroheme; sulfate; Spermidine; Succinate; Thiamin; L-threonine; Thymidine; uracil; Uridine; L-valine; aldehydo-D-xylose; Zinc.